Drug metabolism in Homo sapiens
Subsystem of ecModel_batch (SysBioChalmers/EnzymeConstrained_humanModels), a genome-scale metabolic model of Homo sapiens. It holds 53 reactions and 18 genes.

1. uptake of allopurinol by the enterocytes
   H+ [extracellular] + allopurinol [extracellular] → H+ [cytosol] + allopurinol [cytosol]
   Genes: SLC28A3

2. oxidation of allopurinol to oxypurinol in hepatocytes (No1)
   H2O [cytosol] + O2 [cytosol] + allopurinol [cytosol] + 9.2593e-06 prot_Q06278 [extracellular] → H2O2 [cytosol] + oxypurinol [cytosol]
   Genes: AOX1

3. efflux of 3-S-hydroxy-pravastatin into bile
   ATP [cytosol] + H2O [cytosol] + 3'-S-hydroxy-pravastatin [cytosol] → ADP [cytosol] + H+ [cytosol] + Pi [cytosol] + 3'-S-hydroxy-pravastatin [extracellular]
   Genes: ABCG2

4. 3-hydroxy pravastatin exit into portal blood (reversible)
   3'-S-hydroxy-pravastatin [extracellular] → 3'-S-hydroxy-pravastatin [cytosol]

5. 3-hydroxy pravastatin exit into portal blood
   3'-S-hydroxy-pravastatin [cytosol] → 3'-S-hydroxy-pravastatin [extracellular]

6. 3HPVSCOAhc
   ATP + CoA + 3'-S-hydroxy-pravastatin → AMP + PPi + 3'-S-hydroxy-pravastatin-CoA  (cytosol)

7. 3HPVSCOAitx
   3'-S-hydroxy-pravastatin-CoA [cytosol] → 3'-S-hydroxy-pravastatin-CoA [peroxisome]

8. 3HPVSCOAitx (reversible)
   3'-S-hydroxy-pravastatin-CoA [peroxisome] → 3'-S-hydroxy-pravastatin-CoA [cytosol]

9. 3HPVSCOAitm (reversible)
   3'-S-hydroxy-pravastatin-CoA [cytosol] → 3'-S-hydroxy-pravastatin-CoA [mitochondria]

10. 3HPVSCOAitm
   3'-S-hydroxy-pravastatin-CoA [mitochondria] → 3'-S-hydroxy-pravastatin-CoA [cytosol]

11. beta oxidation of 3-S-hydroxy-pravastatin-CoA to tatranor-CoA derivative in hepatocytes, mitochondria (arm)
   2 CoA + 2 FAD + 2 H2O + 2 NAD+ + 3'-S-hydroxy-pravastatin-CoA → pmet_3HPVSTETCOAhcm  (mitochondria)
   Genes: ACADVL or HADHA or HADHB

12. beta oxidation of 3-S-hydroxy-pravastatin-CoA to tatranor-CoA derivative in hepatocytes, mitochondria (No1)
   6.825e-06 prot_P49748 [extracellular] + pmet_3HPVSTETCOAhcm [mitochondria] → 2 acetyl-CoA [mitochondria] + 2 FADH2 [mitochondria] + 2 H+ [mitochondria] + 2 NADH [mitochondria] + O2 [mitochondria] + 3'-S-hydroxy-pravastatin-tetranor-CoA [mitochondria]
   Genes: ACADVL

13. beta oxidation of 3-S-hydroxy-pravastatin-CoA to tatranor-CoA derivative in hepatocytes, mitochondria (No2)
   2.3837e-06 prot_P40939 [extracellular] + pmet_3HPVSTETCOAhcm [mitochondria] → 2 acetyl-CoA [mitochondria] + 2 FADH2 [mitochondria] + 2 H+ [mitochondria] + 2 NADH [mitochondria] + O2 [mitochondria] + 3'-S-hydroxy-pravastatin-tetranor-CoA [mitochondria]
   Genes: HADHA

14. beta oxidation of 3-S-hydroxy-pravastatin-CoA to tatranor-CoA derivative in hepatocytes, mitochondria (No3)
   1.8769e-05 prot_P55084 [extracellular] + pmet_3HPVSTETCOAhcm [mitochondria] → 2 acetyl-CoA [mitochondria] + 2 FADH2 [mitochondria] + 2 H+ [mitochondria] + 2 NADH [mitochondria] + O2 [mitochondria] + 3'-S-hydroxy-pravastatin-tetranor-CoA [mitochondria]
   Genes: HADHB

15. beta oxidation of 3-S-hydroxy-pravastatin-CoA to tetranor-CoA in hepatocytes, peroxisomes (arm)
   2 CoA + 2 H2O + 2 NAD+ + O2 + 3'-S-hydroxy-pravastatin-CoA → pmet_3HPVSTETCOAhcx  (peroxisome)
   Genes: ACAA1 or HSD17B4 or ACOX1

16. beta oxidation of 3-S-hydroxy-pravastatin-CoA to tetranor-CoA in hepatocytes, peroxisomes (No1)
   1.8769e-05 prot_P09110 [extracellular] + pmet_3HPVSTETCOAhcx [peroxisome] → 2 acetyl-CoA [peroxisome] + 2 H+ [peroxisome] + 2 H2O2 [peroxisome] + 2 NADH [peroxisome] + 3'-S-hydroxy-pravastatin-tetranor-CoA [peroxisome]
   Genes: ACAA1

17. beta oxidation of 3-S-hydroxy-pravastatin-CoA to tetranor-CoA in hepatocytes, peroxisomes (No2)
   1.4172e-06 prot_P51659 [extracellular] + pmet_3HPVSTETCOAhcx [peroxisome] → 2 acetyl-CoA [peroxisome] + 2 H+ [peroxisome] + 2 H2O2 [peroxisome] + 2 NADH [peroxisome] + 3'-S-hydroxy-pravastatin-tetranor-CoA [peroxisome]
   Genes: HSD17B4

18. beta oxidation of 3-S-hydroxy-pravastatin-CoA to tetranor-CoA in hepatocytes, peroxisomes (No3)
   12.8601 prot_Q15067 [extracellular] + pmet_3HPVSTETCOAhcx [peroxisome] → 2 acetyl-CoA [peroxisome] + 2 H+ [peroxisome] + 2 H2O2 [peroxisome] + 2 NADH [peroxisome] + 3'-S-hydroxy-pravastatin-tetranor-CoA [peroxisome]
   Genes: ACOX1

19. uptake of acetaminophen by enterocytes
   acetaminophen/paracetamol [extracellular] → acetaminophen/paracetamol [cytosol]

20. uptake of acetaminophen by enterocytes (reversible)
   acetaminophen/paracetamol [cytosol] → acetaminophen/paracetamol [extracellular]

21. sulphation of acetaminophen in hepatocytes (No1)
   PAPS [cytosol] + acetaminophen/paracetamol [cytosol] + 0.0022401 prot_P50225 [extracellular] → H+ [cytosol] + PAP [cytosol] + sulphate-conjugate-acetaminophen [cytosol]
   Genes: SULT1A1

22. efflux of acetaminophen-sulphate into hepatic vein
   ATP [cytosol] + H2O [cytosol] + sulphate-conjugate-acetaminophen [cytosol] → ADP [cytosol] + H+ [cytosol] + Pi [cytosol] + sulphate-conjugate-acetaminophen [extracellular]
   Genes: ABCC4

23. uptake of atorvastatin by enterocytes by MCT1
   H+ [extracellular] + atorvastatin-acid [extracellular] → H+ [cytosol] + atorvastatin-acid [cytosol]
   Genes: SLC16A1

24. uptake of atorvastatin by enterocytes by MCT1 (reversible)
   H+ [cytosol] + atorvastatin-acid [cytosol] → H+ [extracellular] + atorvastatin-acid [extracellular]
   Genes: SLC16A1

25. efflux of fluvastatin from enterocytes into portal blood
   fluvastatin [cytosol] → fluvastatin [extracellular]

26. efflux of fluvastatin from enterocytes into portal blood (reversible)
   fluvastatin [extracellular] → fluvastatin [cytosol]

27. FVSitx
   fluvastatin [cytosol] → fluvastatin [peroxisome]

28. FVSitx (reversible)
   fluvastatin [peroxisome] → fluvastatin [cytosol]

29. FVSCOAhc
   ATP + CoA + fluvastatin → AMP + PPi + fluvastatin-CoA form  (cytosol)

30. FVSCOAitx
   fluvastatin-CoA form [cytosol] → fluvastatin-CoA form [peroxisome]

31. FVSCOAitx (reversible)
   fluvastatin-CoA form [peroxisome] → fluvastatin-CoA form [cytosol]

32. beta oxidation (4 cycles) & CYP oxidation of fluvastatin-CoA to des-isoproylpropionic-acid-fluvastatin-CoA in hepatocytes (arm)
   4 CoA + 4 NAD+ + NADPH + 2 O2 + fluvastatin-CoA form → pmet_PROFVSCOAhc  (peroxisome)
   Genes: ACAA1 or HSD17B4 or ACOX1

33. beta oxidation (4 cycles) & CYP oxidation of fluvastatin-CoA to des-isoproylpropionic-acid-fluvastatin-CoA in hepatocytes (No1)
   1.8769e-05 prot_P09110 [extracellular] + pmet_PROFVSCOAhc [peroxisome] → 4 acetyl-CoA [peroxisome] + 4 H+ [peroxisome] + 2 H2O [peroxisome] + 2 H2O2 [peroxisome] + 4 NADH [peroxisome] + NADP+ [peroxisome] + des-isoproylpropionic-acid-fluvastatin-CoA [peroxisome]
   Genes: ACAA1

34. beta oxidation (4 cycles) & CYP oxidation of fluvastatin-CoA to des-isoproylpropionic-acid-fluvastatin-CoA in hepatocytes (No2)
   1.4172e-06 prot_P51659 [extracellular] + pmet_PROFVSCOAhc [peroxisome] → 4 acetyl-CoA [peroxisome] + 4 H+ [peroxisome] + 2 H2O [peroxisome] + 2 H2O2 [peroxisome] + 4 NADH [peroxisome] + NADP+ [peroxisome] + des-isoproylpropionic-acid-fluvastatin-CoA [peroxisome]
   Genes: HSD17B4

35. beta oxidation (4 cycles) & CYP oxidation of fluvastatin-CoA to des-isoproylpropionic-acid-fluvastatin-CoA in hepatocytes (No3)
   12.8601 prot_Q15067 [extracellular] + pmet_PROFVSCOAhc [peroxisome] → 4 acetyl-CoA [peroxisome] + 4 H+ [peroxisome] + 2 H2O [peroxisome] + 2 H2O2 [peroxisome] + 4 NADH [peroxisome] + NADP+ [peroxisome] + des-isoproylpropionic-acid-fluvastatin-CoA [peroxisome]
   Genes: ACOX1

36. formation of deoxy-fluvastatin-dinor (arm)
   CoA + H2O + NAD+ + fluvastatin → pmet_DEOXFVShc  (peroxisome)
   Genes: ACAA1 or HSD17B4 or ACOX1

37. formation of deoxy-fluvastatin-dinor (No1)
   1.8769e-05 prot_P09110 [extracellular] + pmet_DEOXFVShc [peroxisome] → acetyl-CoA [peroxisome] + H+ [peroxisome] + H2O2 [peroxisome] + NADH [peroxisome] + deoxy-fluvastatin-dinor [peroxisome]
   Genes: ACAA1

38. formation of deoxy-fluvastatin-dinor (No2)
   1.4172e-06 prot_P51659 [extracellular] + pmet_DEOXFVShc [peroxisome] → acetyl-CoA [peroxisome] + H+ [peroxisome] + H2O2 [peroxisome] + NADH [peroxisome] + deoxy-fluvastatin-dinor [peroxisome]
   Genes: HSD17B4

39. formation of deoxy-fluvastatin-dinor (No3)
   12.8601 prot_Q15067 [extracellular] + pmet_DEOXFVShc [peroxisome] → acetyl-CoA [peroxisome] + H+ [peroxisome] + H2O2 [peroxisome] + NADH [peroxisome] + deoxy-fluvastatin-dinor [peroxisome]
   Genes: ACOX1

40. passive diffusion of ibuprofen_R
   ibuprofen-R [extracellular] → ibuprofen-R [cytosol]

41. passive diffusion of ibuprofen_R (reversible)
   ibuprofen-R [cytosol] → ibuprofen-R [extracellular]

42. thioesterification of ibuprofen_R in hepatocytes (No1)
   ATP [cytosol] + CoA [cytosol] + ibuprofen-R [cytosol] + 0.0095785 prot_P33121 [extracellular] → AMP [cytosol] + PPi [cytosol] + ibuprofen-CoA-R form [cytosol]
   Genes: ACSL1

43. chiral conversion of R to S form of iburpofen in hepatocytes (No1)
   ibuprofen-CoA-R form [cytosol] + 4.5612e-06 prot_Q9UHK6 [extracellular] → ibuprofen-CoA-S form [cytosol]
   Genes: AMACR

44. hydrolysis of ibuprofen-CoA in hepatocytes (arm)
   H2O + ibuprofen-CoA-S form → pmet_IBUP_SACOT2  (cytosol)
   Genes: ACOT8 or ACOT2

45. hydrolysis of ibuprofen-CoA in hepatocytes (No1)
   1.5964e-07 prot_O14734 [extracellular] + pmet_IBUP_SACOT2 [cytosol] → CoA [cytosol] + H+ [cytosol] + ibuprofen-S [cytosol]
   Genes: ACOT8

46. hydrolysis of ibuprofen-CoA in hepatocytes (No2)
   8.4175e-07 prot_P49753 [extracellular] + pmet_IBUP_SACOT2 [cytosol] → CoA [cytosol] + H+ [cytosol] + ibuprofen-S [cytosol]
   Genes: ACOT2

47. chiral conversion of R to S form of iburpofen in hepatocytes (reversible) (No1)
   ibuprofen-CoA-S form [cytosol] + 4.5612e-06 prot_Q9UHK6 [extracellular] → ibuprofen-CoA-R form [cytosol]
   Genes: AMACR

48. beta-glucuronidase of cerivastatin-M1-glucuronide to M1 form (No1)
   H2O [endoplasmic reticulum] + cerivastatin-M1-glucuronide [endoplasmic reticulum] + 1.0064e-06 prot_P08236 [extracellular] → glucuronate [endoplasmic reticulum] + cerivastatin-M1 [endoplasmic reticulum]
   Genes: GUSB

49. glucuronidation of cerivastatin-M1 (No1)
   UDP-glucuronate [endoplasmic reticulum] + cerivastatin-M1 [endoplasmic reticulum] + 1.9399e-07 prot_P22309 [extracellular] → H+ [endoplasmic reticulum] + UDP [endoplasmic reticulum] + cerivastatin-M1-glucuronide [endoplasmic reticulum]
   Genes: UGT1A1

50. beta-glucuronidase of cerivastatin-M23-glucuronide to M23 form (No1)
   H2O [endoplasmic reticulum] + cerivastatin-M23-glucuronide [endoplasmic reticulum] + 1.0064e-06 prot_P08236 [extracellular] → glucuronate [endoplasmic reticulum] + cerivastatin-M23 [endoplasmic reticulum]
   Genes: GUSB

51. glucuronidation of cerivastatin-M23 (No1)
   UDP-glucuronate [endoplasmic reticulum] + cerivastatin-M23 [endoplasmic reticulum] + 1.9399e-07 prot_P22309 [extracellular] → H+ [endoplasmic reticulum] + UDP [endoplasmic reticulum] + cerivastatin-M23-glucuronide [endoplasmic reticulum]
   Genes: UGT1A1

52. beta-glucuronidation of simvastatin-acyl-glucuronide to simvastatin dihydroxy acid form (No1)
   H2O [endoplasmic reticulum] + simvastatin-acyl-glucuronide [endoplasmic reticulum] + 1.0064e-06 prot_P08236 [extracellular] → glucuronate [endoplasmic reticulum] + H+ [endoplasmic reticulum] + simvastatin dihydroxy acid form [endoplasmic reticulum]
   Genes: GUSB

53. glucuronidation of the open acid form of simvastatin (No1)
   UDP-glucuronate [endoplasmic reticulum] + simvastatin dihydroxy acid form [endoplasmic reticulum] + 1.9399e-07 prot_P22309 [extracellular] → UDP [endoplasmic reticulum] + simvastatin-acyl-glucuronide [endoplasmic reticulum]
   Genes: UGT1A1